Isoquinoline alkaloid biosynthesis in Parabacteroides distasonis (strain ATCC 8503 / DSM 20701 / NCTC 11152)
Subsystem of Path2Models BMID000000140276, a genome-scale metabolic model of Parabacteroides distasonis (strain ATCC 8503 / DSM 20701 / NCTC 11152). It holds 2 reactions and 3 genes.
The model assigns no subsystems; reactions are grouped by the KEGG pathway of their KEGG reaction, so a group may be only a fragment of its pathway. Arrows are two-way because the pipeline did not curate directions.

1. L-tyrosine:2-oxoglutarate aminotransferase (MNXR32524_i), EC 2.6.1.1, 2.6.1.5, 2.6.1.57, 2.6.1.9
   2-oxoglutarate + L-tyrosine zwitterion <-> 3-(4-hydroxyphenyl)pyruvate + L-glutamate  (intracellular)
   Genes: BDI_2026 or BDI_3491 or BDI_0968

2. L-Tyrosine:oxygen oxidoreductase (deaminating) (MNXR14134_i), EC 1.4.3.2
   H(+) + H2O + dioxygen + L-tyrosine zwitterion <-> H(+) + NH4(+) + 3-(4-hydroxyphenyl)pyruvate + hydrogen peroxide  (intracellular)
   Genes: BDI_0968 or BDI_2026 or BDI_3491